Cardiolipin Biosynthesis CL(11:0/i-14:0/15:0/17:0) (SMP0187542)

Organism: Homo sapiens
Category: Metabolite Pathway / Metabolic

Description
Cardiolipin (CL) is an important component of the inner mitochondrial membrane where it constitutes about 20% of the total lipid composition. It is essential for the optimal function of numerous enzymes that are involved in mitochondrial energy metabolism (Wikipedia). Cardiolipin biosynthesis occurs mainly in the mitochondria, but there also exists an alternative synthesis route for CDP-diacylglycerol that takes place in the endoplasmic reticulum. This second route may supplement this pathway. All membrane-localized enzymes are coloured dark green in the image. First, dihydroxyacetone phosphate (or glycerone phosphate) from glycolysis is used by the cytosolic enzyme glycerol-3-phosphate dehydrogenase [NAD(+)] to synthesize sn-glycerol 3-phosphate. Second, the mitochondrial outer membrane enzyme glycerol-3-phosphate acyltransferase esterifies an acyl-group to the sn-1 position of sn-glycerol 3-phosphate to form 1-acyl-sn-glycerol 3-phosphate (lysophosphatidic acid or LPA). Third, the enzyme 1-acyl-sn-glycerol-3-phosphate acyltransferase converts LPA into phosphatidic acid (PA or 1,2-diacyl-sn-glycerol 3-phosphate) by esterifying an acyl-group to the sn-2 position of the glycerol backbone. PA is then transferred to the inner mitochondrial membrane to continue cardiolipin synthesis. Fourth, magnesium-dependent phosphatidate cytidylyltransferase catalyzes the conversion of PA into CDP-diacylglycerol. Fifth, CDP-diacylglycerol--glycerol-3-phosphate 3-phosphatidyltransferase synthesizes phosphatidylglycerophosphate (PGP). Sixth, phosphatidylglycerophosphatase and protein-tyrosine phosphatase dephosphorylates PGP to form phosphatidylglycerol (PG). Last, cardiolipin synthase catalyzes the synthesis of cardiolipin by transferring a phosphatidyl group from a second CDP-diacylglycerol to PG. It requires a divalent metal cation cofactor.

Reactions among these elements
1. Dihydroxyacetone phosphate + NADH => Glycerol 3-phosphate + NAD; catalysed by Glycerol-3-phosphate dehydrogenase [NAD(+)], cytoplasmic (GPD1)

Proteins
Glycerol-3-phosphate dehydrogenase [NAD(+)], cytoplasmic (GPD1, P21695); 1-Acyl-sn-glycerol-3-phosphate acyltransferase epsilon (AGPAT5, Q9NUQ2); Phosphatidate cytidylyltransferase 2 (CDS2, O95674); CDP-diacylglycerol--glycerol-3-phosphate 3-phosphatidyltransferase, mitochondrial (PGS1, Q32NB8); Phosphatidylglycerophosphatase and protein-tyrosine phosphatase 1 (PTPMT1, Q8WUK0); Cardiolipin synthase (CRLS1, Q9UJA2); Glycerol-3-phosphate acyltransferase

Genes in the diagram
GPAM

Metabolites
Coenzyme A; Cytidine monophosphate; Cytidine triphosphate; Dihydroxyacetone phosphate; Glycerol 3-phosphate; Hydrogen Ion; Isotetradecanoyl-CoA; NAD; NADH; PG(16:0/16:0); Phosphate; Pyrophosphate; Undecanoyl-CoA; Water

References
PMID 16678169, PMID 21173190, PMID 22409430, PMID 16460752, PMID 24549054, PMID 7772607, PMID 14702039, PMID 17974005